ecModel_batch (SysBioChalmers/EnzymeConstrained_humanModels): Cholesterol biosynthesis 1 (Bloch pathway)
Organism: Homo sapiens
44 reactions and 18 genes.

- 2 H+ [cytosol] + HMG-CoA [cytosol] + 2 NADPH [cytosol] + 0.012077 prot_P04035 [extracellular] → (R)-mevalonate [cytosol] + CoA [cytosol] + 2 NADP+ [cytosol]. (No1), encoded by HMGCR.
- (R)-mevalonate [cytosol] + ATP [cytosol] + 1.2684e-05 prot_Q03426 [extracellular] → (R)-5-phosphomevalonate [cytosol] + ADP [cytosol] + H+ [cytosol]. (No1), encoded by MVK.
- (R)-5-phosphomevalonate [cytosol] + ATP [cytosol] + 8.1699e-05 prot_Q15126 [extracellular] → (R)-5-diphosphomevalonate [cytosol] + ADP [cytosol]. (reversible) (No1), encoded by PMVK.
- (R)-5-diphosphomevalonate [cytosol] + ADP [cytosol] + 7.1225e-05 prot_Q15126 [extracellular] → (R)-5-phosphomevalonate [cytosol] + ATP [cytosol]. (No1), encoded by PMVK.
- isopentenyl-pPP [cytosol] + 0.00052809 prot_Q13907 [extracellular] → dimethylallyl-PP [cytosol]. (No1), encoded by IDI1.
- PPi [cytosol] + presqualene-PP [cytosol] + 8.4175e-05 prot_P37268 [extracellular] → 2 farnesyl-PP [cytosol]. (No1), encoded by FDFT1.
- 2 farnesyl-PP [cytosol] + 8.4175e-05 prot_P37268 [extracellular] → PPi [cytosol] + presqualene-PP [cytosol]. (reversible) (No1), encoded by FDFT1.
- H+ [cytosol] + NADPH [cytosol] + presqualene-PP [cytosol] + 0.00058113 prot_P37268 [extracellular] → NADP+ [cytosol] + PPi [cytosol] + squalene [cytosol]. (No1), encoded by FDFT1.
- H+ [cytosol] + NADPH [cytosol] + O2 [cytosol] + squalene [cytosol] + 0.015179 prot_Q14534 [extracellular] → H2O [cytosol] + NADP+ [cytosol] + squalene 2,3-oxide [cytosol]. (No1), encoded by SQLE.
- squalene 2,3-oxide [cytosol] + 6.8144e-05 prot_P48449 [extracellular] → lanosterol [cytosol]. (No1), encoded by LSS.
- H+ [cytosol] + lanosterol [cytosol] + NADPH [cytosol] + O2 [cytosol] + 0.044092 prot_Q16850 [extracellular] → 4,4-dimethyl-14alpha-hydroxymethyl-5alpha-cholesta-8,24-dien-3beta-ol [cytosol] + H2O [cytosol] + NADP+ [cytosol]. (No1), encoded by CYP51A1.
- 4,4-dimethyl-14alpha-hydroxymethyl-5alpha-cholesta-8,24-dien-3beta-ol [cytosol] + H+ [cytosol] + NADPH [cytosol] + O2 [cytosol] + 0.044092 prot_Q16850 [extracellular] → 4,4-dimethyl-14alpha-formyl-5alpha-cholesta-8,24-dien-3beta-ol [cytosol] + 2 H2O [cytosol] + NADP+ [cytosol]. (No1), encoded by CYP51A1.
- 4,4-dimethyl-14alpha-formyl-5alpha-cholesta-8,24-dien-3beta-ol [cytosol] + NADPH [cytosol] + O2 [cytosol] + 0.044092 prot_Q16850 [extracellular] → 4,4-dimethyl-5alpha-cholesta-8,14,24-trien-3beta-ol [cytosol] + formate [cytosol] + H2O [cytosol] + NADP+ [cytosol]. (No1), encoded by CYP51A1.
- 4,4-dimethyl-5alpha-cholesta-8,14,24-trien-3beta-ol + H+ + NADPH → pmet_HMR_1484 in the cytosol. (arm), encoded by LBR or TM7SF2.
- pmet_HMR_1484 [cytosol] + 0.00429 prot_Q14739 [extracellular] → 14-demethyllanosterol [cytosol] + NADP+ [cytosol]. (No1), encoded by LBR.
- 14-demethyllanosterol + H+ + NADPH + O2 → pmet_HMR_1490 in the cytosol. (arm), encoded by MSMO1 or FAXDC2.
- pmet_HMR_1490 [cytosol] + 1.177e-05 prot_Q15800 [extracellular] → 4alpha-hydroxymethyl-4beta-methyl-5alpha-cholesta-8,24-dien-3beta-ol [cytosol] + H2O [cytosol] + NADP+ [cytosol]. (No1), encoded by MSMO1.
- 4alpha-hydroxymethyl-4beta-methyl-5alpha-cholesta-8,24-dien-3beta-ol + H+ + NADPH + O2 → pmet_HMR_1493 in the cytosol. (arm), encoded by MSMO1 or FAXDC2.
- 1.177e-05 prot_Q15800 [extracellular] + pmet_HMR_1493 [cytosol] → 4alpha-formyl-4beta-methyl-5alpha-cholesta-8,24-dien-3beta-ol [cytosol] + 2 H2O [cytosol] + NADP+ [cytosol]. (No1), encoded by MSMO1.
- 4alpha-formyl-4beta-methyl-5alpha-cholesta-8,24-dien-3beta-ol + H+ + NADPH + O2 → pmet_HMR_1494 in the cytosol. (arm), encoded by MSMO1 or FAXDC2.
- 1.177e-05 prot_Q15800 [extracellular] + pmet_HMR_1494 [cytosol] → 4alpha-carboxy-4beta-methyl-5alpha-cholesta-8,24-dien-3beta-ol [cytosol] + H2O [cytosol] + NADP+ [cytosol]. (No1), encoded by MSMO1.
- 4alpha-carboxy-4beta-methyl-5alpha-cholesta-8,24-dien-3beta-ol [cytosol] + NADP+ [cytosol] + 1.1067e-06 prot_Q15738 [extracellular] → 3-keto-4-methylzymosterol [cytosol] + CO2 [cytosol] + H+ [cytosol] + NADPH [cytosol]. (No1), encoded by NSDHL.
- 3-keto-4-methylzymosterol [cytosol] + 3 H+ [cytosol] + NADP+ [cytosol] + 4.7893e-05 prot_P56937 [extracellular] → 4alpha-methylzymosterol [cytosol] + NADPH [cytosol]. (No1), encoded by HSD17B7.
- 4alpha-methylzymosterol + H+ + NADPH + O2 → pmet_HMR_1502 in the cytosol. (arm), encoded by MSMO1 or FAXDC2.
- 1.177e-05 prot_Q15800 [extracellular] + pmet_HMR_1502 [cytosol] → 4alpha-hydroxymethyl-5alpha-cholesta-8,24-dien-3beta-ol [cytosol] + H2O [cytosol] + NADP+ [cytosol]. (No1), encoded by MSMO1.
- 4alpha-hydroxymethyl-5alpha-cholesta-8,24-dien-3beta-ol + H+ + NADPH + O2 → pmet_HMR_1503 in the cytosol. (arm), encoded by MSMO1 or FAXDC2.
- 1.177e-05 prot_Q15800 [extracellular] + pmet_HMR_1503 [cytosol] → 4alpha-formyl-5alpha-cholesta-8,24-dien-3beta-ol [cytosol] + 2 H2O [cytosol] + NADP+ [cytosol]. (No1), encoded by MSMO1.
- 4alpha-formyl-5alpha-cholesta-8,24-dien-3beta-ol + H+ + NADPH + O2 → pmet_HMR_1504 in the cytosol. (arm), encoded by MSMO1 or FAXDC2.
- 1.177e-05 prot_Q15800 [extracellular] + pmet_HMR_1504 [cytosol] → 4alpha-carboxy-5alpha-cholesta-8,24-dien-3beta-ol [cytosol] + H2O [cytosol] + NADP+ [cytosol]. (No1), encoded by MSMO1.
- 4alpha-carboxy-5alpha-cholesta-8,24-dien-3beta-ol [cytosol] + NADP+ [cytosol] + 1.1067e-06 prot_Q15738 [extracellular] → 5alpha-cholesta-8,24-dien-3-one [cytosol] + CO2 [cytosol] + H+ [cytosol] + NADPH [cytosol]. (No1), encoded by NSDHL.
- 5alpha-cholesta-8,24-dien-3-one [cytosol] + H+ [cytosol] + NADPH [cytosol] + 0.00038052 prot_P56937 [extracellular] → NADP+ [cytosol] + zymosterol [cytosol]. (No1), encoded by HSD17B7.
- zymosterol [cytosol] + 0.00065669 prot_Q15125 [extracellular] → 5alpha-cholesta-7,24-dien-3beta-ol [cytosol]. (No1), encoded by EBP.
- 5alpha-cholesta-7,24-dien-3beta-ol [cytosol] + H+ [cytosol] + NADPH [cytosol] + O2 [cytosol] + 0.00079365 prot_O75845 [extracellular] → 7-dehydrodesmosterol [cytosol] + 2 H2O [cytosol] + NADP+ [cytosol]. (No1), encoded by SC5D.
- 7-dehydrodesmosterol [cytosol] + H+ [cytosol] + NADPH [cytosol] + 0.50547 prot_Q9UBM7 [extracellular] → desmosterol [cytosol] + NADP+ [cytosol]. (No1), encoded by DHCR7.
- desmosterol [cytosol] + H+ [cytosol] + NADPH [cytosol] + 0.0016244 prot_Q15392 [extracellular] → cholesterol [cytosol] + NADP+ [cytosol]. (No1), encoded by DHCR24.
- 1.177e-05 prot_Q96IV6 [extracellular] + pmet_HMR_1504 [cytosol] → 4alpha-carboxy-5alpha-cholesta-8,24-dien-3beta-ol [cytosol] + H2O [cytosol] + NADP+ [cytosol]. (No2), encoded by FAXDC2.
- 1.177e-05 prot_Q96IV6 [extracellular] + pmet_HMR_1503 [cytosol] → 4alpha-formyl-5alpha-cholesta-8,24-dien-3beta-ol [cytosol] + 2 H2O [cytosol] + NADP+ [cytosol]. (No2), encoded by FAXDC2.
- 1.177e-05 prot_Q96IV6 [extracellular] + pmet_HMR_1502 [cytosol] → 4alpha-hydroxymethyl-5alpha-cholesta-8,24-dien-3beta-ol [cytosol] + H2O [cytosol] + NADP+ [cytosol]. (No2), encoded by FAXDC2.
- 4alpha-methylzymosterol [cytosol] + NADPH [cytosol] + 0.00038052 prot_P56937 [extracellular] → 3-keto-4-methylzymosterol [cytosol] + 3 H+ [cytosol] + NADP+ [cytosol]. (reversible) (No1), encoded by HSD17B7.
- 4alpha-carboxy-4beta-methyl-5alpha-cholesta-8,24-dien-3beta-ol [cytosol] + NAD+ [cytosol] + 1.5288e-07 prot_Q15738 [extracellular] → 3-keto-4-methylzymosterol [cytosol] + CO2 [cytosol] + H+ [cytosol] + NADH [cytosol]. (No1), encoded by NSDHL.
- 1.177e-05 prot_Q96IV6 [extracellular] + pmet_HMR_1494 [cytosol] → 4alpha-carboxy-4beta-methyl-5alpha-cholesta-8,24-dien-3beta-ol [cytosol] + H2O [cytosol] + NADP+ [cytosol]. (No2), encoded by FAXDC2.
- 1.177e-05 prot_Q96IV6 [extracellular] + pmet_HMR_1493 [cytosol] → 4alpha-formyl-4beta-methyl-5alpha-cholesta-8,24-dien-3beta-ol [cytosol] + 2 H2O [cytosol] + NADP+ [cytosol]. (No2), encoded by FAXDC2.
- pmet_HMR_1490 [cytosol] + 1.177e-05 prot_Q96IV6 [extracellular] → 4alpha-hydroxymethyl-4beta-methyl-5alpha-cholesta-8,24-dien-3beta-ol [cytosol] + H2O [cytosol] + NADP+ [cytosol]. (No2), encoded by FAXDC2.
- pmet_HMR_1484 [cytosol] + 0.00429 prot_O76062 [extracellular] → 14-demethyllanosterol [cytosol] + NADP+ [cytosol]. (No2), encoded by TM7SF2.

Genes: HMGCR, MVK, PMVK, IDI1, FDFT1, SQLE, LSS, CYP51A1, LBR, TM7SF2, MSMO1, FAXDC2, NSDHL, HSD17B7, EBP, SC5D, DHCR7, DHCR24